One subsystem of Bacteroides_12 (cgj-tang/MAMBO_MCMC_run), a genome-scale metabolic model of an organism or community that the file does not name: 18 reactions and 11 genes.
The model file names no subsystems; reactions are grouped by the subsystem or pathway that their identifiers have in BiGG, VMH, KEGG or MetaCyc, so a group may be only a fragment of its pathway.

1. 3 Hydroxytetradecanoly acyl carrier protein UDP N acetyl, EC 2.3.1.129
   UDP-N-acetylglucosamine + HMA => UDP-3-O-(beta-hydroxymyristoyl)-N-acetylglucosamine + ACP  (cytosol_0)
   Genes: (kb|g.244851.CDS.853) or (kb|g.244851.CDS.59)

2. UDP-3-O-acetylglucosamine deacetylase, EC 3.5.1.108
   H2O + UDP-3-O-(beta-hydroxymyristoyl)-N-acetylglucosamine => Acetate + UDP-3-O-(beta-hydroxymyristoyl)-D-glucosamine  (cytosol_0)
   Genes: unknown gene

3. UDP-3-O-(3-hydroxymyristoyl)glucosamine acyltransferase, EC 2.3.1.191
   UDP-3-O-(beta-hydroxymyristoyl)-D-glucosamine + HMA => H+ + UDP-2,3-bis(3-hydroxytetradecanoyl)glucosamine + ACP  (cytosol_0)
   Genes: kb|g.244851.CDS.971

4. UDP-2,3-bis(3-hydroxytetradecanoyl)-beta-D-glucosamine:2,3-bis-(3-, EC 2.4.1.182
   UDP-2,3-bis(3-hydroxytetradecanoyl)glucosamine + Lipid X <=> UDP + Lipid A disaccharide  (cytosol_0)
   Genes: kb|g.244851.CDS.1902

5. ATP:2,3,2',3'-tetrakis(3-hydroxytetradecanoyl)-D-glucosaminyl-beta-, EC 2.7.1.130
   ATP + Lipid A disaccharide <=> ADP + Lipid IV(A)  (cytosol_0)
   Genes: kb|g.244851.CDS.1528

6. 3-deoxy-D-manno-octulosonic acid transferase, EC 2.4.99.12
   CMP-KDO + Lipid IV(A) <=> CMP + KDO-lipid IV(A)  (cytosol_0)
   Genes: kb|g.244851.CDS.1191

7. 3-deoxy-D-manno-octulosonic acid transferase, EC 2.4.99.13
   CMP-KDO + KDO-lipid IV(A) <=> CMP + kdo2-lipid iva  (cytosol_0)
   Genes: kb|g.244851.CDS.1191

8. Endotoxin Synthesis (lauroyl transferase), EC 2.3.1.-, 2.3.1.241
   kdo2-lipid iva + Dodecanoyl-ACP => Lauroyl-KDO2-lipid IV(A) + ACP  (cytosol_0)
   Genes: kb|g.244851.CDS.1631

9. Endotoxin Synthesis (myristoyl transferase), EC 2.3.1.-
   Lauroyl-KDO2-lipid IV(A) + Myristoyl-ACP => kdo2-lipid a + ACP  (cytosol_0)
   Genes: unknown gene

10. UDP-2,3-bis(3-hydroxytetradecanoyl)glucosamine diphosphatase, EC 3.6.1.54
   H2O + UDP-2,3-bis(3-hydroxytetradecanoyl)glucosamine => UMP + Lipid X  (cytosol_0)
   Genes: kb|g.244851.CDS.321

11. 2-Dehydro-3-deoxy-D-octonate-8-phosphate, EC 2.5.1.55, 4.1.2.16
   H2O + Phosphoenolpyruvate + D-Arabinose5-phosphate => Phosphate + H+ + 3-Deoxy-D-manno-octulosonate8-phosphate  (cytosol_0)
   Genes: kb|g.244851.CDS.3995

12. 3-Deoxy-D-manno-octulosonate-8-phosphate 8-phosphohydrolase, EC 3.1.3.45
   H2O + 3-Deoxy-D-manno-octulosonate8-phosphate => Phosphate + H+ + KDO  (cytosol_0)
   Genes: kb|g.244851.CDS.2937

13. CTP:3-deoxy-D-manno-octulosonate cytidylyltransferase, EC 2.7.7.38
   CTP + KDO => PPi + CMP-KDO  (cytosol_0)
   Genes: kb|g.244851.CDS.3072

14. sedoheptulose 7-phosphate isomerase, EC 5.3.1.28
   Sedoheptulose7-phosphate => D-Glycero-D-manno-heptose7-phosphate  (cytosol_0)
   Genes: unknown gene

15. D-glycero-D-manno-heptose 7-phosphate kinase, EC 2.7.1.167
   ATP + D-Glycero-D-manno-heptose7-phosphate => ADP + D-Glycero-D-manno-heptose1-7-bisphosphate  (cytosol_0)
   Genes: unknown gene

16. D-glycero-D-manno-heptose 1,7-bisphosphate phosphatase, EC 3.1.3.82
   H2O + D-Glycero-D-manno-heptose1-7-bisphosphate => Phosphate + H+ + D-Glycero-D-manno-heptose1-phosphate  (cytosol_0)
   Genes: unknown gene

17. D-glycero-D-manno-hepose 1-phosphate adenyltransferase, EC 2.7.7.70
   ATP + D-Glycero-D-manno-heptose1-phosphate => PPi + ADP-D-glycero-D-manno-heptose  (cytosol_0)
   Genes: unknown gene

18. ADP-D-glycero-D-manno-heptose 6-epimerase, EC 5.1.3.20
   ADP-D-glycero-D-manno-heptose => ADP-L-glycero-D-manno-heptose  (cytosol_0)
   Genes: unknown gene

Subsystem: Lipopolysaccharide biosynthesis